gapfilled_cpd10515_c0 (C-CoMP-STC/GEM-mit1002): Fatty acid biosynthesis
Organism: an organism or community that the file does not name
35 reactions and 18 genes.
The model file names no subsystems; reactions are grouped by the subsystem or pathway that their identifiers have in BiGG, VMH, KEGG or MetaCyc, so a group may be only a fragment of its pathway.

- (R)-3-Hydroxyoctanoyl-[acyl-carrier protein] ⇌ H2O + (2E)-Octenoyl-[acp] in the cytosol. (3R)-3-Hydroxybutanoyl-[acyl-carrier-protein] hydro-lyase (EC 2.3.1.85, 2.3.1.86, 4.2.1.58), encoded by 1960 or 988.
- NADH + H+ + (2E)-Octenoyl-[acp] → NAD + Octanoyl-ACP in the cytosol. Octanoyl-[acyl-carrier protein]:malonyl-CoA C-acyltransferase(decarboxylating, oxoacyl- and enoyl-reducing) (EC 1.3.1.9, 2.3.1.86), encoded by 3377.
- Octanoyl-ACP + Malonyl-acyl-carrierprotein- → CO2 + 3-oxodecanoyl-acp + ACP in the cytosol. Octanoyl-[acyl-carrier protein]:malonyl-[acyl-carrier-protein] C-acyltransferase (decarboxylating) (EC 2.3.1.179, 2.3.1.180, 2.3.1.41), encoded by 2453 or 1666.
- NADP + (R)-3-Hydroxydecanoyl-[acyl-carrier protein] ⇌ NADPH + H+ + 3-oxodecanoyl-acp in the cytosol. (3R)-3-Hydroxydecanoyl-[acyl-carrier-protein]:NADP+ oxidoreductase (EC 1.1.1.100, 2.3.1.85, 2.3.1.86), encoded by 1664.
- CoA + H+ + hexadecanoyl-acp ⇌ Palmitoyl-CoA + ACP in the cytosol. [Acyl-carrier-protein] acetyltransferase, encoded by 1663.
- H+ + Malonyl-CoA + ACP ⇌ CoA + Malonyl-acyl-carrierprotein- in the cytosol. Malonyl-CoA:[acyl-carrier-protein] S-malonyltransferase (EC 2.3.1.39, 2.3.1.85, 2.3.1.86), encoded by 1665 or 1663.
- Butyryl-ACP + Malonyl-acyl-carrierprotein- → CO2 + 3-Oxohexanoyl-[acp] + ACP in the cytosol. butyryl-[acyl-carrier protein]:malonyl-[acyl-carrier-protein] C-acyltransferase (decarboxylating) (EC 2.3.1.179, 2.3.1.180, 2.3.1.41), encoded by 2453 or 1666.
- NADP + D-3-Hydroxyhexanoyl-[acp] ⇌ NADPH + 3-Oxohexanoyl-[acp] in the cytosol. (3R)-3-Hydroxyhexanoyl-[acyl-carrier-protein]:NADP+ oxidoreductase (EC 1.1.1.100, 2.3.1.85, 2.3.1.86), encoded by 1664.
- Acetyl-CoA + ACP ⇌ CoA + Acetyl-ACP in the cytosol. acetyl-CoA:[acyl-carrier-protein] S-acetyltransferase (EC 2.3.1.179, 2.3.1.180, 2.3.1.38), encoded by 1665.
- Malonyl-acyl-carrierprotein- + Acetyl-ACP → CO2 + Acetoacetyl-ACP + ACP in the cytosol. Acyl-[acyl-carrier-protein]:malonyl-[acyl-carrier-protein] C-acyltransferase (decarboxylating) (EC 2.3.1.179, 2.3.1.180, 2.3.1.41), encoded by 2453 or 1666.
- NADP + (R)-3-Hydroxybutanoyl-[acyl-carrier protein] ⇌ NADPH + Acetoacetyl-ACP in the cytosol. (3R)-3-Hydroxybutanoyl-[acyl-carrier protein]:NADP+ oxidoreductase (EC 1.1.1.100, 2.3.1.85, 2.3.1.86), encoded by 1664.
- H+ + Hexanoyl-ACP + Malonyl-acyl-carrierprotein- → CO2 + 3-oxooctanoyl-acp + ACP in the cytosol. hexanoyl-[acyl-carrier protein]:malonyl-[acyl-carrier-protein] C-acyltransferase (decarboxylating) (EC 2.3.1.179, 2.3.1.180, 2.3.1.41), encoded by 2453 or 1666.
- NADP + (R)-3-Hydroxyoctanoyl-[acyl-carrier protein] ⇌ NADPH + H+ + 3-oxooctanoyl-acp in the cytosol. (3R)-3-Hydroxyoctanoyl-[acyl-carrier-protein]:NADP+ oxidoreductase (EC 1.1.1.100, 2.3.1.85, 2.3.1.86), encoded by 1664.
- Acetyl-CoA + Malonyl-acyl-carrierprotein- → CoA + CO2 + Acetoacetyl-ACP in the cytosol. FabH (EC 2.3.1.180), encoded by 1662.
- Decanoyl-ACP + Malonyl-acyl-carrierprotein- → CO2 + 3-oxododecanoyl-acp + ACP in the cytosol. Decanoyl-[acyl-carrier protein]:malonyl-[acyl-carrier-protein] C-acyltransferase (decarboxylating) (EC 2.3.1.179, 2.3.1.180, 2.3.1.41), encoded by 2453 or 1666.
- NADP + D-3-Hydroxydodecanoyl-[acp] ⇌ NADPH + 3-oxododecanoyl-acp in the cytosol. (3R)-3-Hydroxydodecanoyl-[acyl-carrier-protein]:NADP+ oxidoreductase (EC 1.1.1.100, 2.3.1.85, 2.3.1.86), encoded by 1664.
- Dodecanoyl-ACP + Malonyl-acyl-carrierprotein- → CO2 + 3-oxotetradecanoyl-acp + ACP in the cytosol. dodecanoyl-[acyl-carrier-protein]:malonyl-[acyl-carrier-protein] C-acyltransferase (decarboxylating) (EC 2.3.1.179, 2.3.1.180, 2.3.1.41), encoded by 2453 or 1666.
- NADP + HMA ⇌ NADPH + 3-oxotetradecanoyl-acp in the cytosol. (3R)-3-Hydroxytetradecanoyl-[acyl-carrier-protein]:NADP+ oxidoreductase (EC 1.1.1.100, 2.3.1.85, 2.3.1.86), encoded by 1664.
- Myristoyl-ACP + Malonyl-acyl-carrierprotein- → CO2 + 3-oxohexadecanoyl-acp + ACP in the cytosol. Tetradecanoyl-[acyl-carrier protein]:malonyl-[acyl-carrier-protein] C-acyltransferase (decarboxylating) (EC 2.3.1.179, 2.3.1.180, 2.3.1.41), encoded by 2453 or 1666.
- NADP + R-3-hydroxypalmitoyl-acyl-carrierprotein- ⇌ NADPH + 3-oxohexadecanoyl-acp in the cytosol. (3R)-3-Hydroxypalmitoyl-[acyl-carrier-protein]:NADP+ oxidoreductase (EC 1.1.1.100, 2.3.1.85, 2.3.1.86), encoded by 1664.
- (R)-3-Hydroxybutanoyl-[acyl-carrier protein] ⇌ H2O + But-2-enoyl-[acyl-carrier protein] in the cytosol. (3R)-3-Hydroxybutanoyl-[acyl-carrier-protein] hydro-lyase (EC 4.2.1.58), encoded by 988 or 1960.
- NADH + 2 H+ + But-2-enoyl-[acyl-carrier protein] → NAD + Butyryl-ACP in the cytosol. Butyryl-[acyl-carrier protein]:malonyl-CoA C-acyltransferase(decarboxylating, oxoacyl- and enoyl-reducing) (EC 1.3.1.9, 2.3.1.86), encoded by 3377.
- HMA ⇌ H2O + (2E)-Tetradecenoyl-[acp] in the cytosol. (3R)-3-Hydroxypalmitoyl-[acyl-carrier-protein] hydro-lyase (EC 2.3.1.85, 2.3.1.86, 4.2.1.59), encoded by 1960.
- NADH + 2 H+ + (2E)-Tetradecenoyl-[acp] → NAD + Myristoyl-ACP in the cytosol. Tetradecanoyl-[acyl-carrier protein]:malonyl-CoA C-acyltransferase(decarboxylating, oxoacyl- and enoyl-reducing) (EC 1.3.1.9, 2.3.1.86), encoded by 3377.
- D-3-Hydroxyhexanoyl-[acp] ⇌ H2O + (2E)-Hexenoyl-[acp] in the cytosol. (3R)-3-Hydroxybutanoyl-[acyl-carrier-protein] hydro-lyase (EC 2.3.1.85, 2.3.1.86, 4.2.1.58), encoded by 988 or 1960.
- NADH + H+ + (2E)-Hexenoyl-[acp] → NAD + Hexanoyl-ACP in the cytosol. Hexanoyl-[acyl-carrier protein]:malonyl-CoA C-acyltransferase(decarboxylating, oxoacyl- and enoyl-reducing) (EC 1.3.1.9, 2.3.1.86), encoded by 3377.
- ATP + CoA + Palmitate → PPi + AMP + H+ + Palmitoyl-CoA in the cytosol. Palmitate:CoA ligase (AMP-forming) (EC 6.2.1.3), encoded by 2502 or 3251 or 2279 or 2454 or 744 or 2455 or 781.
- D-3-Hydroxydodecanoyl-[acp] ⇌ H2O + (2E)-Dodecenoyl-[acp] in the cytosol. (3R)-3-Hydroxybutanoyl-[acyl-carrier-protein] hydro-lyase (EC 2.3.1.85, 2.3.1.86, 4.2.1.58), encoded by 988 or 1960.
- NADH + 2 H+ + (2E)-Dodecenoyl-[acp] → NAD + Dodecanoyl-ACP in the cytosol. Dodecanoyl-[acyl-carrier protein]:malonyl-CoA C-acyltransferase(decarboxylating, oxoacyl- and enoyl-reducing) (EC 1.3.1.9, 2.3.1.86), encoded by 3377.
- ATP + Acetyl-CoA + H2CO3 → ADP + Phosphate + H+ + Malonyl-CoA in the cytosol. Acetyl-CoA:carbon-dioxide ligase (ADP-forming) (EC 6.4.1.2), encoded by 993 or 2443.
- R-3-hydroxypalmitoyl-acyl-carrierprotein- ⇌ H2O + (2E)-Hexadecenoyl-[acp] in the cytosol. (3R)-3-Hydroxypalmitoyl-[acyl-carrier-protein] hydro-lyase (EC 2.3.1.85, 2.3.1.86, 4.2.1.61), encoded by 988 or 1960.
- NADH + H+ + (2E)-Hexadecenoyl-[acp] → NAD + hexadecanoyl-acp in the cytosol. Hexadecanoyl-[acyl-carrier protein]:malonyl-CoA C-acyltransferase(decarboxylating, oxoacyl- and enoyl-reducing) (EC 1.3.1.9, 2.3.1.86), encoded by 3377.
- (R)-3-Hydroxydecanoyl-[acyl-carrier protein] ⇌ H2O + H+ + (2E)-Decenoyl-[acp] in the cytosol. (3R)-3-Hydroxybutanoyl-[acyl-carrier-protein] hydro-lyase (EC 2.3.1.85, 2.3.1.86, 4.2.1.58), encoded by 1960.
- NADH + 2 H+ + (2E)-Decenoyl-[acp] → NAD + Decanoyl-ACP in the cytosol. Decanoyl-[acyl-carrier protein]:malonyl-CoA C-acyltransferase(decarboxylating, oxoacyl- and enoyl-reducing) (EC 1.3.1.9, 2.3.1.86), encoded by 3377.
- (2E)-Decenoyl-[acp] ⇌ cis-3-Decenoyl-[acyl-carrier protein] in the cytosol. decenoyl-[acyl-carrier-protein] delta2-trans-delta3-cis-isomerase (EC 5.3.3.14), encoded by 1960 or 1960.

Genes: 1960, 988, 2453, 1666, 3377, 1662, 1663, 1664, 1665, 2502, 3251, 2279, 2454, 744, 2455, 781, 993, 2443